One subsystem of halo_metacycmodel_60 (Halo-GEM), a genome-scale metabolic model of an organism that the file does not name: 3 reactions and 4 genes.

1. glucose-6-phosphate dehydrogenase;glucose-6-phosphate 1-dehydrogenase;NADP+-dependent glucose-6-phosphate dehydrogenase, EC 1.1.1.49
   D-glucose-6-phosphate + NADP+ → 6-phospho D-glucono-1,5-lactone + NADPH + H+  (system)
   Genes: g3427

2. 6-phosphogluconolactonase, EC 3.1.1.31
   6-phospho D-glucono-1,5-lactone + H2O → D-gluconate 6-phosphate + H+  (system)
   Genes: g3428

3. phosphohexose isomerase;phosphoglucose isomerase;glucose-6-phosphate isomerase;Glucose-6-phosphate isomerase;glucose 6-phosphate isomerase, EC 5.3.1.9
   D-glucose-6-phosphate ⇌ beta-D-fructofuranose 6-phosphate  (system)
   Genes: g0457 or g3393

Genes: g3427, g3428, g0457, g3393

Subsystem: formaldehyde oxidation I